One subsystem of ecModel (SysBioChalmers/EnzymeConstrained_humanModels), a genome-scale metabolic model of Homo sapiens: 104 reactions and 17 genes.

1. (arm)
   H2O + palmitoyl-CoA => pmet_HMR_0709  (peroxisome)
   Genes: ACOT7 or ACOT2 or PPT1 or ACOT1 or PPT2 or EGFL8

2. (No1)
   pmet_HMR_0709 [peroxisome] + 0.0075075 prot_O00154 [extracellular] => CoA [peroxisome] + H+ [peroxisome] + palmitate [peroxisome]
   Genes: ACOT7

3. (No2)
   0.0075075 prot_P49753 [extracellular] + pmet_HMR_0709 [peroxisome] => CoA [peroxisome] + H+ [peroxisome] + palmitate [peroxisome]
   Genes: ACOT2

4. (No3)
   pmet_HMR_0709 [peroxisome] + 2.442e-05 prot_P50897 [extracellular] => CoA [peroxisome] + H+ [peroxisome] + palmitate [peroxisome]
   Genes: PPT1

5. (No4)
   pmet_HMR_0709 [peroxisome] + 0.0075075 prot_Q86TX2 [extracellular] => CoA [peroxisome] + H+ [peroxisome] + palmitate [peroxisome]
   Genes: ACOT1

6. (No5)
   pmet_HMR_0709 [peroxisome] + 1.6734e-05 prot_Q9UMR5 [extracellular] => CoA [peroxisome] + H+ [peroxisome] + palmitate [peroxisome]
   Genes: PPT2

7. (No1)
   dodecanoyl-[ACP] [cytosol] + H2O [cytosol] + 6.6138e-11 prot_P49327 [extracellular] => [ACP] [cytosol] + H+ [cytosol] + lauric acid [cytosol]
   Genes: FASN

8. (No1)
   [ACP] [cytosol] + acetyl-CoA [cytosol] + 0.00010288 prot_P49327 [extracellular] => acetyl-[ACP] [cytosol] + CoA [cytosol]
   Genes: FASN

9. Acyl-[Acyl-Carrier-Protein]:Malonyl-[Acyl-Carrier-Protein] C-Acyltransferase (Decarboxylating) Fatty Acid Biosynthesis (No1)
   acetyl-[ACP] [cytosol] + H+ [cytosol] + malonyl-[ACP] [cytosol] + 6.6138e-11 prot_P49327 [extracellular] => [ACP] [cytosol] + acetoacetyl-[ACP] [cytosol] + CO2 [cytosol]
   Genes: FASN

10. (arm)
   [ACP] + malonyl-CoA => pmet_HMR_2151  (cytosol)
   Genes: MCAT or FASN

11. (No1)
   pmet_HMR_2151 [cytosol] + 2.7778e-06 prot_Q8IVS2 [extracellular] => CoA [cytosol] + malonyl-[ACP] [cytosol]
   Genes: MCAT

12. Dodecanoyl-[Acyl-Carrier-Protein]:Malonyl-[Acyl-Carrier-Protein] C-Acyltransferase (Decarboxylating) Fatty Acid Biosynthesis (No1)
   dodecanoyl-[ACP] [cytosol] + H+ [cytosol] + malonyl-[ACP] [cytosol] + 6.6138e-11 prot_P49327 [extracellular] => [ACP] [cytosol] + 3-oxotetradecanoyl-[ACP] [cytosol] + CO2 [cytosol]
   Genes: FASN

13. Butyryl-[Acyl-Carrier Protein]:Malonyl-[Acyl-Carrier-Protein] C-Acyltransferase (Decarboxylating) Fatty Acid Biosynthesis (No1)
   butyryl-[ACP] [cytosol] + H+ [cytosol] + malonyl-[ACP] [cytosol] + 6.6138e-11 prot_P49327 [extracellular] => [ACP] [cytosol] + 3-oxohexanoyl-[ACP] [cytosol] + CO2 [cytosol]
   Genes: FASN

14. Hexanoyl-[Acyl-Carrier Protein]:Malonyl-[Acyl-Carrier-Protein] C-Acyltransferase (Decarboxylating) Fatty Acid Biosynthesis (No1)
   H+ [cytosol] + hexanoyl-[ACP] [cytosol] + malonyl-[ACP] [cytosol] + 6.6138e-11 prot_P49327 [extracellular] => [ACP] [cytosol] + 3-oxooctanoyl-[ACP] [cytosol] + CO2 [cytosol]
   Genes: FASN

15. Octanoyl-[Acyl-Carrier Protein]:Malonyl-[Acyl-Carrier-Protein] C-Acyltransferase (Decarboxylating) Fatty Acid Biosynthesis (No1)
   H+ [cytosol] + malonyl-[ACP] [cytosol] + octanoyl-[ACP] [cytosol] + 6.6138e-11 prot_P49327 [extracellular] => [ACP] [cytosol] + 3-oxodecanoyl-[ACP] [cytosol] + CO2 [cytosol]
   Genes: FASN

16. Decanoyl-[Acyl-Carrier Protein]:Malonyl-[Acyl-Carrier-Protein] C-Acyltransferase (Decarboxylating) Fatty Acid Biosynthesis (No1)
   decanoyl-[ACP] [cytosol] + H+ [cytosol] + malonyl-[ACP] [cytosol] + 6.6138e-11 prot_P49327 [extracellular] => [ACP] [cytosol] + 3-oxododecanoyl-[ACP] [cytosol] + CO2 [cytosol]
   Genes: FASN

17. Tetradecanoyl-[Acyl-Carrier Protein]:Malonyl-[Acyl-Carrier-Protein] C-Acyltransferase (Decarboxylating) Fatty Acid Biosynthesis (No1)
   H+ [cytosol] + malonyl-[ACP] [cytosol] + tetradecanoyl-[ACP] [cytosol] + 6.6138e-11 prot_P49327 [extracellular] => [ACP] [cytosol] + 3-oxohexadecanoyl-[ACP] [cytosol] + CO2 [cytosol]
   Genes: FASN

18. 3-Oxoacyl-Acp Synthase, Mitochondrial Polyunsaturated Fatty Acid Biosynthesis (No1)
   H+ [cytosol] + hexadecanoyl-[ACP] [cytosol] + malonyl-[ACP] [cytosol] + 5.0413e-07 prot_Q9NWU1 [extracellular] => [ACP] [cytosol] + CO2 [cytosol] + 3-Oxostearoyl-ACP [cytosol]
   Genes: OXSM

19. Fatty Acid Synthase Polyunsaturated Fatty Acid Biosynthesis (No1)
   H+ [cytosol] + NADPH [cytosol] + 3-Oxostearoyl-ACP [cytosol] + 8.0585e-07 prot_P49327 [extracellular] => NADP+ [cytosol] + 3-Hydroxystearoyl-ACP [cytosol]
   Genes: FASN

20. Fatty Acid Synthase Polyunsaturated Fatty Acid Biosynthesis (No1)
   3-Hydroxystearoyl-ACP [cytosol] + 6.6138e-11 prot_P49327 [extracellular] => H2O [cytosol] + (2E)-Octadecenoyl-ACP [cytosol]
   Genes: FASN

21. Fatty Acid Synthase Polyunsaturated Fatty Acid Biosynthesis (No1)
   H+ [cytosol] + NADPH [cytosol] + (2E)-Octadecenoyl-ACP [cytosol] + 8.0585e-07 prot_P49327 [extracellular] => NADP+ [cytosol] + Stearoyl-ACP [cytosol]
   Genes: FASN

22. (No2)
   0.00010288 prot_P49327 [extracellular] + pmet_HMR_2151 [cytosol] => CoA [cytosol] + malonyl-[ACP] [cytosol]
   Genes: FASN

23. (No1)
   H2O [cytosol] + tetradecanoyl-[ACP] [cytosol] + 6.6138e-11 prot_P49327 [extracellular] => [ACP] [cytosol] + H+ [cytosol] + myristic acid [cytosol]
   Genes: FASN

24. (No1)
   H2O [cytosol] + hexadecanoyl-[ACP] [cytosol] + 6.6138e-11 prot_P49327 [extracellular] => [ACP] [cytosol] + H+ [cytosol] + palmitate [cytosol]
   Genes: FASN

25. (No1)
   H2O [cytosol] + tridecanoyl-[ACP] [cytosol] + 6.6138e-11 prot_P49327 [extracellular] => [ACP] [cytosol] + tridecylic acid [cytosol]
   Genes: FASN

26. (No1)
   H2O [cytosol] + pentadecanoyl-[ACP] [cytosol] + 6.6138e-11 prot_P49327 [extracellular] => [ACP] [cytosol] + pentadecylic acid [cytosol]
   Genes: FASN

27. (No1)
   H2O [cytosol] + heptadecanoyl-[ACP] [cytosol] + 6.6138e-11 prot_P49327 [extracellular] => [ACP] [cytosol] + margaric acid [cytosol]
   Genes: FASN

28. Palmitoyl Coenzyme A Desaturase (N-C16:0CoA -> N-C16:1CoA) (No1)
   H+ [cytosol] + NADH [cytosol] + O2 [cytosol] + palmitoyl-CoA [cytosol] + 0.00079365 prot_O00767 [extracellular] => 2 H2O [cytosol] + NAD+ [cytosol] + palmitoleoyl-CoA [cytosol]
   Genes: SCD

29. RE3241C (arm)
   H+ + malonyl-CoA + palmitoleoyl-CoA => pmet_RE3241C  (cytosol)
   Genes: ELOVL5 or ELOVL4 or ELOVL6

30. RE3241C (No1)
   0.00010288 prot_Q9NYP7 [extracellular] + pmet_RE3241C [cytosol] => CO2 [cytosol] + CoA [cytosol] + 3-Oxo-Cis-9-Octadecenoyl Coenzyme A [cytosol]
   Genes: ELOVL5

31. RE3241C (No2)
   0.00010288 prot_Q9GZR5 [extracellular] + pmet_RE3241C [cytosol] => CO2 [cytosol] + CoA [cytosol] + 3-Oxo-Cis-9-Octadecenoyl Coenzyme A [cytosol]
   Genes: ELOVL4

32. RE3241C (No3)
   0.00010288 prot_Q9H5J4 [extracellular] + pmet_RE3241C [cytosol] => CO2 [cytosol] + CoA [cytosol] + 3-Oxo-Cis-9-Octadecenoyl Coenzyme A [cytosol]
   Genes: ELOVL6

33. Fatty Acyl Coenzyme A Desaturase (N-C18:2CoA -> N-C18:3CoA) (No1)
   H+ [cytosol] + linolenoyl-CoA [cytosol] + NADH [cytosol] + O2 [cytosol] + 0.0073409 prot_O95864 [extracellular] => (6Z,9Z,12Z,15Z)-octadecatetraenoyl-CoA [cytosol] + 2 H2O [cytosol] + NAD+ [cytosol]
   Genes: FADS2

34. Fatty-Acyl Coenzyme A Elongation (N-C20:4CoA) (arm)
   (6Z,9Z,12Z,15Z)-octadecatetraenoyl-CoA + 5 H+ + malonyl-CoA + 4 NADPH + O2 => pmet_FAEL184  (cytosol)
   Genes: ELOVL5 or ELOVL4 or ELOVL6

35. Fatty-Acyl Coenzyme A Elongation (N-C20:4CoA) (No1)
   0.00010288 prot_Q9NYP7 [extracellular] + pmet_FAEL184 [cytosol] => (8Z,11Z,14Z,17Z)-eicosatetraenoyl-CoA [cytosol] + CO2 [cytosol] + CoA [cytosol] + 3 H2O [cytosol] + 4 NADP+ [cytosol]
   Genes: ELOVL5

36. Fatty Acyl Coenzyme A Desaturase (N-C20:4CoA -> N-C20:5CoA) (No1)
   (8Z,11Z,14Z,17Z)-eicosatetraenoyl-CoA [cytosol] + H+ [cytosol] + NADH [cytosol] + O2 [cytosol] + 0.00079365 prot_O60427 [extracellular] => (5Z,8Z,11Z,14Z,17Z)-eicosapentaenoyl-CoA [cytosol] + 2 H2O [cytosol] + NAD+ [cytosol]
   Genes: FADS1

37. Fatty-Acyl Coenzyme A Elongation (N-C20:5CoA) (arm)
   (5Z,8Z,11Z,14Z,17Z)-eicosapentaenoyl-CoA + 5 H+ + malonyl-CoA + 4 NADPH + O2 => pmet_FAEL205  (cytosol)
   Genes: ELOVL5 or ELOVL4 or ELOVL6

38. Fatty-Acyl Coenzyme A Elongation (N-C20:5CoA) (No1)
   0.00010288 prot_Q9NYP7 [extracellular] + pmet_FAEL205 [cytosol] => (7Z,10Z,13Z,16Z,19Z)-docosapentaenoyl-CoA [cytosol] + CO2 [cytosol] + CoA [cytosol] + 3 H2O [cytosol] + 4 NADP+ [cytosol]
   Genes: ELOVL5

39. Fatty-Acyl Coenzyme A Elongation (N-C20:5CoA) (No2)
   0.00010288 prot_Q9GZR5 [extracellular] + pmet_FAEL205 [cytosol] => (7Z,10Z,13Z,16Z,19Z)-docosapentaenoyl-CoA [cytosol] + CO2 [cytosol] + CoA [cytosol] + 3 H2O [cytosol] + 4 NADP+ [cytosol]
   Genes: ELOVL4

40. Fatty-Acyl Coenzyme A Elongation (N-C20:5CoA) (No3)
   0.00010288 prot_Q9H5J4 [extracellular] + pmet_FAEL205 [cytosol] => (7Z,10Z,13Z,16Z,19Z)-docosapentaenoyl-CoA [cytosol] + CO2 [cytosol] + CoA [cytosol] + 3 H2O [cytosol] + 4 NADP+ [cytosol]
   Genes: ELOVL6

41. Fatty-Acyl Coenzyme A Elongation (N-C20:4CoA) (No2)
   0.00010288 prot_Q9GZR5 [extracellular] + pmet_FAEL184 [cytosol] => (8Z,11Z,14Z,17Z)-eicosatetraenoyl-CoA [cytosol] + CO2 [cytosol] + CoA [cytosol] + 3 H2O [cytosol] + 4 NADP+ [cytosol]
   Genes: ELOVL4

42. Fatty-Acyl Coenzyme A Elongation (N-C20:4CoA) (No3)
   0.00010288 prot_Q9H5J4 [extracellular] + pmet_FAEL184 [cytosol] => (8Z,11Z,14Z,17Z)-eicosatetraenoyl-CoA [cytosol] + CO2 [cytosol] + CoA [cytosol] + 3 H2O [cytosol] + 4 NADP+ [cytosol]
   Genes: ELOVL6

43. Stearoyl Coenzyme A Desaturase (N-C18:0CoA -> N-C18:1CoA) (No1)
   H+ [cytosol] + NADH [cytosol] + O2 [cytosol] + stearoyl-CoA [cytosol] + 0.00079365 prot_O00767 [extracellular] => 2 H2O [cytosol] + NAD+ [cytosol] + oleoyl-CoA [cytosol]
   Genes: SCD

44. Fatty Acyl Coenzyme A Desaturase (N-C18:1CoA -> N-C18:2CoA) (No1)
   H+ [cytosol] + NADH [cytosol] + O2 [cytosol] + oleoyl-CoA [cytosol] + 0.0073409 prot_O95864 [extracellular] => (6Z,9Z)-octadecadienoyl-CoA [cytosol] + 2 H2O [cytosol] + NAD+ [cytosol]
   Genes: FADS2

45. Stearoyl Coenzyme A Desaturase (N-C18:0CoA -> N-C18:1CoA) (No1)
   H+ [cytosol] + NADH [cytosol] + O2 [cytosol] + stearoyl-CoA [cytosol] + 0.00079365 prot_O00767 [extracellular] => 2 H2O [cytosol] + NAD+ [cytosol] + 11-Octadecenoyl Coenzyme A [cytosol]
   Genes: SCD

46. Fatty Acyl Coenzyme A Desaturase (N-C18:1CoA -> N-C18:2CoA) (No1)
   H+ [cytosol] + NADH [cytosol] + O2 [cytosol] + 11-Octadecenoyl Coenzyme A [cytosol] + 0.0073409 prot_O95864 [extracellular] => (6Z,9Z)-octadecadienoyl-CoA [cytosol] + 2 H2O [cytosol] + NAD+ [cytosol]
   Genes: FADS2

47. Stearoyl Coenzyme A Desaturase (N-C18:0CoA -> N-C18:1CoA) (No1)
   H+ [cytosol] + NADH [cytosol] + O2 [cytosol] + stearoyl-CoA [cytosol] + 0.00079365 prot_O00767 [extracellular] => (2E)-octadecenoyl-CoA [cytosol] + 2 H2O [cytosol] + NAD+ [cytosol]
   Genes: SCD

48. Fatty Acyl Coenzyme A Desaturase (N-C18:1CoA -> N-C18:2CoA) (No1)
   (2E)-octadecenoyl-CoA [cytosol] + H+ [cytosol] + NADH [cytosol] + O2 [cytosol] + 0.0073409 prot_O95864 [extracellular] => (6Z,9Z)-octadecadienoyl-CoA [cytosol] + 2 H2O [cytosol] + NAD+ [cytosol]
   Genes: FADS2

49. Fatty Acyl Coenzyme A Desaturase (N-C18:2CoA -> N-C18:3CoA) (arm)
   H+ + linoleoyl-CoA + NADH + O2 => pmet_DESAT18_9  (cytosol)
   Genes: FADS2 or FADS1

50. Fatty Acyl Coenzyme A Desaturase (N-C18:2CoA -> N-C18:3CoA) (No1)
   0.0073409 prot_O95864 [extracellular] + pmet_DESAT18_9 [cytosol] => gamma-linolenoyl-CoA [cytosol] + 2 H2O [cytosol] + NAD+ [cytosol]
   Genes: FADS2

51. Fatty-Acyl Coenzyme A Elongation (N-C18:3CoA) (arm)
   gamma-linolenoyl-CoA + 5 H+ + malonyl-CoA + 4 NADPH + O2 => pmet_FAEL183  (cytosol)
   Genes: ELOVL5 or ELOVL4 or ELOVL6

52. Fatty-Acyl Coenzyme A Elongation (N-C18:3CoA) (No1)
   0.00010288 prot_Q9NYP7 [extracellular] + pmet_FAEL183 [cytosol] => CO2 [cytosol] + CoA [cytosol] + dihomo-gamma-linolenoyl-CoA [cytosol] + 3 H2O [cytosol] + 4 NADP+ [cytosol]
   Genes: ELOVL5

53. Fatty Acyl Coenzyme A Desaturase (N-C20:3CoA -> N-C20:4CoA) (No1)
   dihomo-gamma-linolenoyl-CoA [cytosol] + H+ [cytosol] + NADH [cytosol] + O2 [cytosol] + 0.00079365 prot_O60427 [extracellular] => arachidonyl-CoA [cytosol] + 2 H2O [cytosol] + NAD+ [cytosol]
   Genes: FADS1

54. Fatty-Acyl Coenzyme A Elongation (N-C20:4CoA) (arm)
   arachidonyl-CoA + 5 H+ + malonyl-CoA + 4 NADPH + O2 => pmet_FAEL204  (cytosol)
   Genes: ELOVL5 or ELOVL4 or ELOVL6

55. Fatty-Acyl Coenzyme A Elongation (N-C20:4CoA) (No1)
   0.00010288 prot_Q9NYP7 [extracellular] + pmet_FAEL204 [cytosol] => (7Z,10Z,13Z,16Z)-docosatetraenoyl-CoA [cytosol] + CO2 [cytosol] + CoA [cytosol] + 3 H2O [cytosol] + 4 NADP+ [cytosol]
   Genes: ELOVL5

56. Fatty-Acyl Coenzyme A Elongation (N-C20:4CoA) (No2)
   0.00010288 prot_Q9GZR5 [extracellular] + pmet_FAEL204 [cytosol] => (7Z,10Z,13Z,16Z)-docosatetraenoyl-CoA [cytosol] + CO2 [cytosol] + CoA [cytosol] + 3 H2O [cytosol] + 4 NADP+ [cytosol]
   Genes: ELOVL4

57. Fatty-Acyl Coenzyme A Elongation (N-C20:4CoA) (No3)
   0.00010288 prot_Q9H5J4 [extracellular] + pmet_FAEL204 [cytosol] => (7Z,10Z,13Z,16Z)-docosatetraenoyl-CoA [cytosol] + CO2 [cytosol] + CoA [cytosol] + 3 H2O [cytosol] + 4 NADP+ [cytosol]
   Genes: ELOVL6

58. Fatty-Acyl Coenzyme A Elongation (N-C18:3CoA) (No2)
   0.00010288 prot_Q9GZR5 [extracellular] + pmet_FAEL183 [cytosol] => CO2 [cytosol] + CoA [cytosol] + dihomo-gamma-linolenoyl-CoA [cytosol] + 3 H2O [cytosol] + 4 NADP+ [cytosol]
   Genes: ELOVL4

59. Fatty-Acyl Coenzyme A Elongation (N-C18:3CoA) (No3)
   0.00010288 prot_Q9H5J4 [extracellular] + pmet_FAEL183 [cytosol] => CO2 [cytosol] + CoA [cytosol] + dihomo-gamma-linolenoyl-CoA [cytosol] + 3 H2O [cytosol] + 4 NADP+ [cytosol]
   Genes: ELOVL6

60. Fatty Acyl Coenzyme A Desaturase (N-C18:2CoA -> N-C18:3CoA) (No2)
   0.00079365 prot_O60427 [extracellular] + pmet_DESAT18_9 [cytosol] => gamma-linolenoyl-CoA [cytosol] + 2 H2O [cytosol] + NAD+ [cytosol]
   Genes: FADS1

61. Fatty Acyl Coenzyme A Synthase (N-C8:0CoA), Lumped Reaction (No1)
   acetyl-CoA [cytosol] + 9 H+ [cytosol] + 3 malonyl-CoA [cytosol] + 6 NADPH [cytosol] + 0.00010288 prot_P49327 [extracellular] => 3 CO2 [cytosol] + 3 CoA [cytosol] + 3 H2O [cytosol] + 6 NADP+ [cytosol] + octanoyl-CoA [cytosol]
   Genes: FASN

62. (3R)-3-Hydroxytetradecanoyl-[Acyl-Carrier-Protein]:NADP+ Oxidoreductase Fatty Acid Biosynthesis (No1)
   HMA [cytosol] + NADP+ [cytosol] + 6.6138e-11 prot_P49327 [extracellular] => 3-oxotetradecanoyl-[ACP] [cytosol] + NADPH [cytosol]
   Genes: FASN

63. RE0569E (No1)
   H+ + malonyl-CoA + eicosanoyl-CoA + 0.00010684 prot_Q9Y4K0 => CO2 + CoA + 3-oxodocosanoyl-CoA  (extracellular)
   Genes: LOXL2

64. RE3241R (arm)
   H+ + malonyl-CoA + palmitoleoyl-CoA => pmet_RE3241R  (endoplasmic reticulum)
   Genes: ELOVL5 or ELOVL1 or ELOVL6

65. RE3241R (No1)
   0.00010288 prot_Q9NYP7 [extracellular] + pmet_RE3241R [endoplasmic reticulum] => CO2 [endoplasmic reticulum] + CoA [endoplasmic reticulum] + 3-Oxo-Cis-9-Octadecenoyl Coenzyme A [endoplasmic reticulum]
   Genes: ELOVL5

66. RE3242R (No1)
   H+ [endoplasmic reticulum] + NADPH [endoplasmic reticulum] + 3-Oxo-Cis-9-Octadecenoyl Coenzyme A [endoplasmic reticulum] + 3.8052e-06 prot_Q9BW60 [extracellular] => NADP+ [endoplasmic reticulum] + 3(S)-Hydroxy-Cis-9-Octadecenoyl Coenzyme A [endoplasmic reticulum]
   Genes: ELOVL1

67. RE3243R (No1)
   3(S)-Hydroxy-Cis-9-Octadecenoyl Coenzyme A [endoplasmic reticulum] + 1.4172e-07 prot_Q9BW60 [extracellular] => H2O [endoplasmic reticulum] + Trans,Cis-2,9-Octadecadienoyl Coenzyme A [endoplasmic reticulum]
   Genes: ELOVL1

68. RE3244R (No1)
   H+ [endoplasmic reticulum] + NADPH [endoplasmic reticulum] + Trans,Cis-2,9-Octadecadienoyl Coenzyme A [endoplasmic reticulum] + 3.8052e-06 prot_Q9BW60 [extracellular] => NADP+ [endoplasmic reticulum] + oleoyl-CoA [endoplasmic reticulum]
   Genes: ELOVL1

69. RE3224R (arm)
   H+ + malonyl-CoA + oleoyl-CoA => pmet_RE3224R  (endoplasmic reticulum)
   Genes: ELOVL5 or ELOVL1 or ELOVL6

70. RE3224R (No1)
   0.00010288 prot_Q9NYP7 [extracellular] + pmet_RE3224R [endoplasmic reticulum] => CO2 [endoplasmic reticulum] + CoA [endoplasmic reticulum] + 3-oxo-11-cis-eicosenoyl-CoA [endoplasmic reticulum]
   Genes: ELOVL5

71. RE3227R (No1)
   H+ [endoplasmic reticulum] + NADPH [endoplasmic reticulum] + 3-oxo-11-cis-eicosenoyl-CoA [endoplasmic reticulum] + 3.8052e-06 prot_Q9BW60 [extracellular] => NADP+ [endoplasmic reticulum] + 3(S)-hydroxy-11-cis-eicosenoyl-CoA [endoplasmic reticulum]
   Genes: ELOVL1

72. RE3228R (No1)
   3(S)-hydroxy-11-cis-eicosenoyl-CoA [endoplasmic reticulum] + 1.4172e-07 prot_Q9BW60 [extracellular] => H2O [endoplasmic reticulum] + trans,cis-2,11-eicosadienoyl-CoA [endoplasmic reticulum]
   Genes: ELOVL1

73. RE3229R (No1)
   H+ [endoplasmic reticulum] + NADPH [endoplasmic reticulum] + trans,cis-2,11-eicosadienoyl-CoA [endoplasmic reticulum] + 3.8052e-06 prot_Q9BW60 [extracellular] => (11Z)-eicosenoyl-CoA [endoplasmic reticulum] + NADP+ [endoplasmic reticulum]
   Genes: ELOVL1

74. RE3225R (arm)
   (11Z)-eicosenoyl-CoA + H+ + malonyl-CoA => pmet_RE3225R  (endoplasmic reticulum)
   Genes: ELOVL5 or ELOVL1 or ELOVL6

75. RE3225R (No1)
   0.00010288 prot_Q9NYP7 [extracellular] + pmet_RE3225R [endoplasmic reticulum] => CO2 [endoplasmic reticulum] + CoA [endoplasmic reticulum] + 3-oxo-13cis-docosenoyl-CoA [endoplasmic reticulum]
   Genes: ELOVL5

76. RE3230R (No1)
   H+ [endoplasmic reticulum] + NADPH [endoplasmic reticulum] + 3-oxo-13cis-docosenoyl-CoA [endoplasmic reticulum] + 3.8052e-06 prot_Q9BW60 [extracellular] => NADP+ [endoplasmic reticulum] + 3(S)-hydroxy-13-cis-docosenoyl-CoA [endoplasmic reticulum]
   Genes: ELOVL1

77. RE3231R (No1)
   3(S)-hydroxy-13-cis-docosenoyl-CoA [endoplasmic reticulum] + 1.4172e-07 prot_Q9BW60 [extracellular] => H2O [endoplasmic reticulum] + trans,cis-2,13-docosadienoyl-CoA [endoplasmic reticulum]
   Genes: ELOVL1

78. RE3232R (No1)
   H+ [endoplasmic reticulum] + NADPH [endoplasmic reticulum] + trans,cis-2,13-docosadienoyl-CoA [endoplasmic reticulum] + 3.8052e-06 prot_Q9BW60 [extracellular] => (13Z)-docosenoyl-CoA [endoplasmic reticulum] + NADP+ [endoplasmic reticulum]
   Genes: ELOVL1

79. RE3226R (arm)
   (13Z)-docosenoyl-CoA + H+ + malonyl-CoA => pmet_RE3226R  (endoplasmic reticulum)
   Genes: ELOVL5 or ELOVL1 or ELOVL6

80. RE3226R (No1)
   0.00010288 prot_Q9NYP7 [extracellular] + pmet_RE3226R [endoplasmic reticulum] => CO2 [endoplasmic reticulum] + CoA [endoplasmic reticulum] + 3-oxo-cis-15-tetracosaenoyl-CoA [endoplasmic reticulum]
   Genes: ELOVL5

81. RE3234R (No1)
   H+ [endoplasmic reticulum] + NADPH [endoplasmic reticulum] + 3-oxo-cis-15-tetracosaenoyl-CoA [endoplasmic reticulum] + 3.8052e-06 prot_Q9BW60 [extracellular] => NADP+ [endoplasmic reticulum] + 3(S)-hydroxy-cis-15-tetracosaenoyl-CoA [endoplasmic reticulum]
   Genes: ELOVL1

82. RE3235R (No1)
   3(S)-hydroxy-cis-15-tetracosaenoyl-CoA [endoplasmic reticulum] + 1.4172e-07 prot_Q9BW60 [extracellular] => H2O [endoplasmic reticulum] + trans,cis-2,15-tetracosadienoyl-CoA [endoplasmic reticulum]
   Genes: ELOVL1

83. RE3236R (No1)
   H+ [endoplasmic reticulum] + NADPH [endoplasmic reticulum] + trans,cis-2,15-tetracosadienoyl-CoA [endoplasmic reticulum] + 3.8052e-06 prot_Q9BW60 [extracellular] => (15Z)-tetracosenoyl-CoA [endoplasmic reticulum] + NADP+ [endoplasmic reticulum]
   Genes: ELOVL1

84. RE3236R (reversible) (No1)
   (15Z)-tetracosenoyl-CoA [endoplasmic reticulum] + NADP+ [endoplasmic reticulum] + 1.4172e-07 prot_Q9BW60 [extracellular] => H+ [endoplasmic reticulum] + NADPH [endoplasmic reticulum] + trans,cis-2,15-tetracosadienoyl-CoA [endoplasmic reticulum]
   Genes: ELOVL1

85. RE3235R (reversible) (No1)
   H2O [endoplasmic reticulum] + trans,cis-2,15-tetracosadienoyl-CoA [endoplasmic reticulum] + 1.4172e-07 prot_Q9BW60 [extracellular] => 3(S)-hydroxy-cis-15-tetracosaenoyl-CoA [endoplasmic reticulum]
   Genes: ELOVL1

86. RE3234R (reversible) (No1)
   NADP+ [endoplasmic reticulum] + 3(S)-hydroxy-cis-15-tetracosaenoyl-CoA [endoplasmic reticulum] + 1.4172e-07 prot_Q9BW60 [extracellular] => H+ [endoplasmic reticulum] + NADPH [endoplasmic reticulum] + 3-oxo-cis-15-tetracosaenoyl-CoA [endoplasmic reticulum]
   Genes: ELOVL1

87. RE3226R (No2)
   0.00010288 prot_Q9BW60 [extracellular] + pmet_RE3226R [endoplasmic reticulum] => CO2 [endoplasmic reticulum] + CoA [endoplasmic reticulum] + 3-oxo-cis-15-tetracosaenoyl-CoA [endoplasmic reticulum]
   Genes: ELOVL1

88. RE3226R (No3)
   0.00010288 prot_Q9H5J4 [extracellular] + pmet_RE3226R [endoplasmic reticulum] => CO2 [endoplasmic reticulum] + CoA [endoplasmic reticulum] + 3-oxo-cis-15-tetracosaenoyl-CoA [endoplasmic reticulum]
   Genes: ELOVL6

89. RE3232R (reversible) (No1)
   (13Z)-docosenoyl-CoA [endoplasmic reticulum] + NADP+ [endoplasmic reticulum] + 1.4172e-07 prot_Q9BW60 [extracellular] => H+ [endoplasmic reticulum] + NADPH [endoplasmic reticulum] + trans,cis-2,13-docosadienoyl-CoA [endoplasmic reticulum]
   Genes: ELOVL1

90. RE3231R (reversible) (No1)
   H2O [endoplasmic reticulum] + trans,cis-2,13-docosadienoyl-CoA [endoplasmic reticulum] + 1.4172e-07 prot_Q9BW60 [extracellular] => 3(S)-hydroxy-13-cis-docosenoyl-CoA [endoplasmic reticulum]
   Genes: ELOVL1

91. RE3230R (reversible) (No1)
   NADP+ [endoplasmic reticulum] + 3(S)-hydroxy-13-cis-docosenoyl-CoA [endoplasmic reticulum] + 1.4172e-07 prot_Q9BW60 [extracellular] => H+ [endoplasmic reticulum] + NADPH [endoplasmic reticulum] + 3-oxo-13cis-docosenoyl-CoA [endoplasmic reticulum]
   Genes: ELOVL1

92. RE3225R (No2)
   0.00010288 prot_Q9BW60 [extracellular] + pmet_RE3225R [endoplasmic reticulum] => CO2 [endoplasmic reticulum] + CoA [endoplasmic reticulum] + 3-oxo-13cis-docosenoyl-CoA [endoplasmic reticulum]
   Genes: ELOVL1

93. RE3225R (No3)
   0.00010288 prot_Q9H5J4 [extracellular] + pmet_RE3225R [endoplasmic reticulum] => CO2 [endoplasmic reticulum] + CoA [endoplasmic reticulum] + 3-oxo-13cis-docosenoyl-CoA [endoplasmic reticulum]
   Genes: ELOVL6

94. RE3229R (reversible) (No1)
   (11Z)-eicosenoyl-CoA [endoplasmic reticulum] + NADP+ [endoplasmic reticulum] + 1.4172e-07 prot_Q9BW60 [extracellular] => H+ [endoplasmic reticulum] + NADPH [endoplasmic reticulum] + trans,cis-2,11-eicosadienoyl-CoA [endoplasmic reticulum]
   Genes: ELOVL1

95. RE3228R (reversible) (No1)
   H2O [endoplasmic reticulum] + trans,cis-2,11-eicosadienoyl-CoA [endoplasmic reticulum] + 1.4172e-07 prot_Q9BW60 [extracellular] => 3(S)-hydroxy-11-cis-eicosenoyl-CoA [endoplasmic reticulum]
   Genes: ELOVL1

96. RE3227R (reversible) (No1)
   NADP+ [endoplasmic reticulum] + 3(S)-hydroxy-11-cis-eicosenoyl-CoA [endoplasmic reticulum] + 1.4172e-07 prot_Q9BW60 [extracellular] => H+ [endoplasmic reticulum] + NADPH [endoplasmic reticulum] + 3-oxo-11-cis-eicosenoyl-CoA [endoplasmic reticulum]
   Genes: ELOVL1

97. RE3224R (No2)
   0.00010288 prot_Q9BW60 [extracellular] + pmet_RE3224R [endoplasmic reticulum] => CO2 [endoplasmic reticulum] + CoA [endoplasmic reticulum] + 3-oxo-11-cis-eicosenoyl-CoA [endoplasmic reticulum]
   Genes: ELOVL1

98. RE3224R (No3)
   0.00010288 prot_Q9H5J4 [extracellular] + pmet_RE3224R [endoplasmic reticulum] => CO2 [endoplasmic reticulum] + CoA [endoplasmic reticulum] + 3-oxo-11-cis-eicosenoyl-CoA [endoplasmic reticulum]
   Genes: ELOVL6

99. RE3244R (reversible) (No1)
   NADP+ [endoplasmic reticulum] + oleoyl-CoA [endoplasmic reticulum] + 0.0037037 prot_Q9BW60 [extracellular] => H+ [endoplasmic reticulum] + NADPH [endoplasmic reticulum] + Trans,Cis-2,9-Octadecadienoyl Coenzyme A [endoplasmic reticulum]
   Genes: ELOVL1

100. RE3243R (reversible) (No1)
   H2O [endoplasmic reticulum] + Trans,Cis-2,9-Octadecadienoyl Coenzyme A [endoplasmic reticulum] + 1.4172e-07 prot_Q9BW60 [extracellular] => 3(S)-Hydroxy-Cis-9-Octadecenoyl Coenzyme A [endoplasmic reticulum]
   Genes: ELOVL1

101. RE3242R (reversible) (No1)
   NADP+ [endoplasmic reticulum] + 3(S)-Hydroxy-Cis-9-Octadecenoyl Coenzyme A [endoplasmic reticulum] + 1.4172e-07 prot_Q9BW60 [extracellular] => H+ [endoplasmic reticulum] + NADPH [endoplasmic reticulum] + 3-Oxo-Cis-9-Octadecenoyl Coenzyme A [endoplasmic reticulum]
   Genes: ELOVL1

102. RE3241R (No2)
   0.00010288 prot_Q9BW60 [extracellular] + pmet_RE3241R [endoplasmic reticulum] => CO2 [endoplasmic reticulum] + CoA [endoplasmic reticulum] + 3-Oxo-Cis-9-Octadecenoyl Coenzyme A [endoplasmic reticulum]
   Genes: ELOVL1

103. RE3241R (No3)
   0.00010288 prot_Q9H5J4 [extracellular] + pmet_RE3241R [endoplasmic reticulum] => CO2 [endoplasmic reticulum] + CoA [endoplasmic reticulum] + 3-Oxo-Cis-9-Octadecenoyl Coenzyme A [endoplasmic reticulum]
   Genes: ELOVL6

104. Desaturation of Myristic Acid to 9-Tetradecenoic Acid (No1)
   H+ [cytosol] + myristoyl-CoA [cytosol] + NADH [cytosol] + O2 [cytosol] + 0.0073409 prot_O95864 [extracellular] => 2 H2O [cytosol] + NAD+ [cytosol] + Tetradecenoyl Coenzyme A (N-C14:1) [cytosol]
   Genes: FADS2

Genes: ACOT7, ACOT2, PPT1, ACOT1, PPT2, EGFL8, FASN, MCAT, SCD, FADS2, FADS1, ELOVL5, ELOVL4, ELOVL6, OXSM, LOXL2, ELOVL1

Subsystem: Fatty acid biosynthesis